One subsystem of all_models_refined (auz107/DS_Lab), a genome-scale metabolic model of Synechocystis sp. PCC 6803: 7 reactions and 2 genes.

1. beta-Aminopropion aldehyde_NAD+ oxidoreductase
   NAD+ + H2O + beta-Aminopropion aldehyde => 2 H+ + NADH + beta-Alanine  (cytosol)
   Genes: slr0091

2. lacaldehyde reductase (S-propane-1,2-diol forming), EC 1.1.1.77
   H+ + NADH + L-Lactaldehyde <=> NAD+ + (S)-Propane-1,2-diol  (cytosol)
   Genes: slr0091

3. L-glutamate 5-semialdehyde dehydratase (spontaneous)
   L-Glutamate 5-semialdehyde => H+ + H2O + 1-Pyrroline-5-carboxylate  (cytosol)

4. cystathionine b-lyase, EC 4.4.1.8
   H2O + L-Cystathionine => Pyruvate + L-Homocysteine + Ammonium  (cytosol)

5. 2-Oxo-4-methyl-3-carboxypentanoate decarboxylation, EC 1.1.1.85
   H+ + 3-Carboxy-4-methyl-2-oxopentanoate => CO2 + 4-Methyl-2-oxopentanoate  (cytosol)

6. Glycolaldehyde dehydrogenase, EC 1.2.1.21
   NAD+ + H2O + Glycolaldehyde => 2 H+ + NADH + Glycolate  (cytosol)
   Genes: slr0091

7. ferredoxin_thioredoxin reductase, EC 1.8.7.2
   2 H+ + 2 Reduced ferredoxin + Oxidized thioredoxin => 2 Oxidized ferredoxin + Reduced thioredoxin  (cytosol)
   Genes: sll0554

Genes: slr0091, sll0554

Subsystem: Others